Vitamins and Cofactor Biosynthesis in an organism or community that the file does not name
Subsystem of SRR9220588.asm1 (Gibbons-Lab/2021_microbiome_course_data), a genome-scale metabolic model of an organism or community that the file does not name. It holds 7 reactions and 6 genes.
The model file names no subsystems; reactions are grouped by the subsystem or pathway that their identifiers have in BiGG, VMH, KEGG or MetaCyc, so a group may be only a fragment of its pathway.

- Adenosyl-cobyric acid + D-1-Aminopropan-2-ol O-phosphate + ATP → Adenosyl cobinamide phosphate + ADP + H+ + Phosphate in the cytosol. Adenosylcobinamide-phosphate synthase (EC 6.3.1.10), encoded by k141_155_69 or k141_15_2.
- 4-Amino-5-hydroxymethyl-2-methylpyrimidine + CTP → 4-Amino-2-methyl-5-phosphomethylpyrimidine + CDP + H+ in the cytosol. Hydroxymethylpyrimidine kinase (CTP), encoded by k141_229_6.
- 4-Amino-5-hydroxymethyl-2-methylpyrimidine + UTP → 4-Amino-2-methyl-5-phosphomethylpyrimidine + H+ + UDP in the cytosol. Hydroxymethylpyrimidine kinase (UTP), encoded by k141_229_6.
- 4-Amino-5-hydroxymethyl-2-methylpyrimidine + GTP → 4-Amino-2-methyl-5-phosphomethylpyrimidine + GDP + H+ in the cytosol. Hydroxymethylpyrimidine kinase (GTP), encoded by k141_229_6.
- Flavin adenine dinucleotide reduced + H+ + 5,10-Methylenetetrahydrofolate → 5-Methyltetrahydrofolate + Flavin adenine dinucleotide oxidized in the cytosol. 5,10-methylenetetrahydrofolate reductase (FADH2) (EC 1.7.99.5), encoded by k141_87_10.
- D-4'-Phosphopantothenate + CTP + L-Cysteine → N-((R)-4-Phosphopantothenoyl)-L-cysteine + CDP + H+ + Phosphate in the cytosol. Phosphopantothenate-cysteine ligase (EC 6.3.2.5), encoded by k141_274_27.
- 3 Menaquinone 8 + Protoporphyrinogen IX → 3 Menaquinol 8 + Protoporphyrin in the cytosol. Protoporphyrinogen oxidase (anaerobic, menaquinone), encoded by k141_78_95.